ROS detoxification in Helicobacter pylori A45
Subsystem of AGORA2 Helicobacter pylori A45, a genome-scale metabolic model of Helicobacter pylori A45, version 2.01. It holds 3 reactions and 4 genes.
Reactions are grouped by the subsystem they have in other AGORA2 strains.

1. Superoxide Dismutase, EC 1.15.1.1
   2 H+ + 2 superoxide → Hydrogen peroxide + O2  (cytoplasm)
   Genes: C528_RS14165

2. hydrogen peroxide reductase (thioredoxin), EC 1.11.1.7
   Hydrogen peroxide + Reduced thioredoxin → 2 H2O + Oxidized thioredoxin  (cytoplasm)
   Genes: C528_RS13105 or C528_RS09145

3. Hydrogen-Peroxide:Hydrogen-Peroxide Oxidoreductase Ec:1.11.1.6
   2 Hydrogen peroxide → 2 H2O + O2  (cytoplasm)
   Genes: C528_RS15895 or C528_RS15895